SRR9206339.asm1 (Gibbons-Lab/2021_microbiome_course_data): Transport, Outer Membrane
Organism: an organism or community that the file does not name
22 reactions and 7 genes.
The model file names no subsystems; reactions are grouped by the subsystem or pathway that their identifiers have in BiGG, VMH, KEGG or MetaCyc, so a group may be only a fragment of its pathway.

1. 1,4-alpha-D-glucan transport via diffusion (extracellular to periplasm) irreversible (14GLUCANtexi), EC 2.4.1.161
   1,4-alpha-D-glucan [extracellular space] -> 1,4-alpha-D-glucan [periplasm]

2. Ampicilin transport  extracellular (APCtex)
   Ampicillin [extracellular space] <-> Ampicillin [periplasm]

3. L Carnosine transport via diffusion  extracellular to periplasm (CARNtex)
   L-Carnosine [extracellular space] <-> L-Carnosine [periplasm]

4. Chloramphenicol transport via TolC system (CMtpp)
   Chloramphenicol [periplasm] + H+ [periplasm] -> Chloramphenicol [extracellular space] + H+ [cytosol]
   Genes: k141_22_28 or (k141_36_47 and k141_44_71) or (k141_36_45 and k141_44_71 and k141_57_133)

5. Deoxyadenosine transport via diffusion (extracellular to periplasm) (DADNtex)
   Deoxyadenosine [extracellular space] <-> Deoxyadenosine [periplasm]

6. Deoxycytidine transport via diffusion (extracellular to periplasm) (DCYTtex)
   Deoxycytidine [extracellular space] <-> Deoxycytidine [periplasm]

7. Doxorubicin transport via TolC system (DOXRBCNtpp)
   Doxorubicin [periplasm] + H+ [periplasm] -> Doxorubicin [extracellular space] + H+ [cytosol]
   Genes: k141_36_47 and k141_44_71

8. Deoxyuridine transport via diffusion (extracellular to periplasm) (DURItex)
   Deoxyuridine [extracellular space] <-> Deoxyuridine [periplasm]

9. Ferric-dicitrate transport via ton system (extracellular) (FE3DCITtonex)
   Fe(III)dicitrate [extracellular space] + H+ [periplasm] -> Fe(III)dicitrate [periplasm] + H+ [cytosol]
   Genes: k141_31_8

10. Fe-enterobactin transport via ton system (extracellular) (FEENTERtonex)
   Fe-enterobactin [extracellular space] + H+ [periplasm] -> Fe-enterobactin [periplasm] + H+ [cytosol]
   Genes: k141_31_8

11. Fusidic acid transport via TolC system (FUSAtpp)
   Fusidic acid [periplasm] + H+ [periplasm] -> Fusidic acid [extracellular space] + H+ [cytosol]
   Genes: k141_36_47 and k141_44_71

12. Inosine transport via diffusion (extracellular to periplasm) (INStex)
   Inosine [extracellular space] <-> Inosine [periplasm]

13. M xylene  outer membrane porin transport (M_Xylt1)
   M-Xylene [extracellular space] <-> M-Xylene [periplasm]

14. Pentasulfonate transport via diffusion  extracellular to periplasm (PENTSOtex)
   Pentanesulfonate [extracellular space] <-> Pentanesulfonate [periplasm]

15. Heme ton dependend transport system  extracellular to periplasm (PHEMEtonex)
   H+ [periplasm] + Protoheme [extracellular space] -> H+ [cytosol] + Protoheme [periplasm]
   Genes: k141_30_57

16. P xylene  outer membrane porin transport (P_Xylt1)
   P-methyltoluene [extracellular space] <-> P-methyltoluene [periplasm]

17. Salmochelin S4 Fe III transport via ton system extracellular (SALCHS4FEtonex)
   H+ [periplasm] + Salmochelin-S4-Fe-III [extracellular space] -> H+ [cytosol] + Salmochelin-S4-Fe-III [periplasm]
   Genes: k141_30_57

18. Trinitrotoluene transport via diffusion  extracellular to periplasm  irreversible (TNTtex)
   2 4 6 Trinitrotoluene [extracellular space] -> 2 4 6 Trinitrotoluene [periplasm]

19. Toluene  outer membrane porin transport (TOLtex)
   Toluene [extracellular space] <-> Toluene [periplasm]

20. Tetracycline transport via TolC system (TTRCYCtpp)
   H+ [periplasm] + Tetracycline [periplasm] -> H+ [cytosol] + Tetracycline [extracellular space]
   Genes: k141_22_28 or (k141_36_47 and k141_44_71) or (k141_36_45 and k141_44_71 and k141_57_133)

21. Novobiocin transport via diffusion (extracellular to periplasm) (NOVBCNtex)
   Novobiocin [extracellular space] <-> Novobiocin [periplasm]
   Genes: none (spontaneous)

22. Novobiocin transport via TolC system (NOVBCNtpp)
   H+ [periplasm] + Novobiocin [periplasm] -> H+ [cytosol] + Novobiocin [extracellular space]
   Genes: k141_36_47 and k141_44_71